Transport, Inner Membrane in an organism or community that the file does not name (part 2 of 3)
Subsystem of SRR9220051.asm1 (Gibbons-Lab/2021_microbiome_course_data), a genome-scale metabolic model of an organism or community that the file does not name. It holds 409 reactions and 331 genes.
The model file names no subsystems; reactions are grouped by the subsystem or pathway that their identifiers have in BiGG, VMH, KEGG or MetaCyc, so a group may be only a fragment of its pathway.

reaction | equation | compartment | EC | gene rule | PMID
GALURt2rpp: D-galacturonate transport via proton symport, reversible (periplasm) | D-Galacturonate [periplasm] + H+ [periplasm] -> D-Galacturonate [cytosol] + H+ [cytosol] | several | - | k141_219_5 or (k141_21_29 and k141_21_31) | -
GALabcpp: D-galactose transport via ABC system (periplasm) | ATP [cytosol] + D-Galactose [periplasm] + H2O [cytosol] -> ADP [cytosol] + D-Galactose [cytosol] + H+ [cytosol] + Phosphate [cytosol] | several | 3.6.3.17 | (k141_190_15 and k141_190_16 and k141_190_17) or (k141_213_21 and k141_213_22 and k141_213_24) or (k141_213_21 and k141_213_22 and k141_213_23 and k141_213_24) | -
GALt2pp: D-galactose transport in via proton symport (periplasm) | D-Galactose [periplasm] + H+ [periplasm] -> D-Galactose [cytosol] + H+ [cytosol] | several | - | k141_21_16 | -
GAM6Pt6_2pp: D-Glucosamine 6-phosphate transport via phosphate antiport (periplasm) | D-Glucosamine 6-phosphate [periplasm] + 2 Phosphate [cytosol] -> D-Glucosamine 6-phosphate [cytosol] + 2 Phosphate [periplasm] | several | - | k141_212_21 | -
GLCNt2rpp: D-gluconate transport via proton symport, reversible (periplasm) | D-Gluconate [periplasm] + H+ [periplasm] -> D-Gluconate [cytosol] + H+ [cytosol] | several | - | k141_14_11 or k141_195_73 or k141_195_96 | -
GLCRt2rpp: D-glucarate transport via proton symport, reversible (periplasm) | D-Glucarate [periplasm] + H+ [periplasm] -> D-Glucarate [cytosol] + H+ [cytosol] | several | - | k141_101_61 or k141_272_87 or k141_38_8 or k141_84_29 | -
GLCURt2rpp: D-glucuronate transport via proton symport, reversible (periplasm) | D-Glucuronate [periplasm] + H+ [periplasm] -> D-Glucuronate [cytosol] + H+ [cytosol] | several | - | k141_219_5 or k141_5_11 or (k141_21_29 and k141_21_31) | -
GLCabcpp: D-glucose transport via ABC system (periplasm) | ATP [cytosol] + D-Glucose [periplasm] + H2O [cytosol] -> ADP [cytosol] + D-Glucose [cytosol] + H+ [cytosol] + Phosphate [cytosol] | several | 3.6.3.17 | (k141_195_108 and k141_195_109) or (k141_190_15 and k141_190_16 and k141_190_17) | -
GLCt2pp: D-glucose transport in via proton symport (periplasm) | D-Glucose [periplasm] + H+ [periplasm] -> D-Glucose [cytosol] + H+ [cytosol] | several | - | k141_21_16 or k141_260_40 | -
GLNabcpp: L-glutamine transport via ABC system (periplasm) | ATP [cytosol] + L-Glutamine [periplasm] + H2O [cytosol] -> ADP [cytosol] + L-Glutamine [cytosol] + H+ [cytosol] + Phosphate [cytosol] | several | 3.6.3.21 | (k141_105_220 and k141_50_1) or (k141_100_60 and k141_100_61 and k141_100_62) | -
GLUabcpp: L-glutamate transport via ABC system (periplasm) | ATP [cytosol] + L-Glutamate [periplasm] + H2O [cytosol] -> ADP [cytosol] + L-Glutamate [cytosol] + H+ [cytosol] + Phosphate [cytosol] | several | 3.6.3.21 | (k141_250_16 and k141_250_17 and k141_250_18 and k141_250_19) or (k141_50_1 and k141_50_2 and k141_50_3 and k141_50_4) | -
GLUABUTt7pp: 4-aminobutyrate/glutamate antiport (periplasm) | 4-Aminobutanoate [cytosol] + L-Glutamate [periplasm] <-> 4-Aminobutanoate [periplasm] + L-Glutamate [cytosol] | several | - | k141_37_2 | -
ABUTt2pp: 4-aminobutyrate transport in via proton symport (periplasm) | 4-Aminobutanoate [periplasm] + H+ [periplasm] -> 4-Aminobutanoate [cytosol] + H+ [cytosol] | several | - | k141_72_6 | -
GLUt2rpp: L-glutamate transport via proton symport, reversible (periplasm) | L-Glutamate [periplasm] + H+ [periplasm] -> L-Glutamate [cytosol] + H+ [cytosol] | several | - | k141_21_31 or k141_46_127 | -
GLUt4pp: Na+/glutamate symport (periplasm) | L-Glutamate [periplasm] + Sodium [periplasm] -> L-Glutamate [cytosol] + Sodium [cytosol] | several | - | k141_21_31 or k141_265_12 | -
GLYALDtpp: Glyceraldehyde facilitated diffusion (periplasm) | D-Glyceraldehyde [periplasm] <-> D-Glyceraldehyde [cytosol] | several | - | k141_5_29 | -
GLYBabcpp: Glycine betaine transport via ABC system (periplasm) | ATP [cytosol] + Glycine betaine [periplasm] + H2O [cytosol] -> ADP [cytosol] + Glycine betaine [cytosol] + H+ [cytosol] + Phosphate [cytosol] | several | - | (k141_61_13 and k141_61_14) or (k141_72_22 and k141_72_23) or (k141_61_13 and k141_61_14 and k141_61_15) or (k141_72_22 and k141_72_23 and k141_72_24) or (k141_61_13 and k141_61_14 and k141_61_15 and k141_61_16) | -
GLYBt2pp: Glycine betaine transport via proton symport (periplasm) | Glycine betaine [periplasm] + H+ [periplasm] -> Glycine betaine [cytosol] + H+ [cytosol] | several | - | k141_105_109 or k141_46_90 | -
GLYBti4pp: Betaine transport  sodium symport | Glycine betaine [periplasm] + Sodium [periplasm] -> Glycine betaine [cytosol] + Sodium [cytosol] | several | - | k141_187_2 | -
GLYC2Pabcpp: Sn-Glycerol 2-phosphate transport via ABC system (periplasm) | ATP [cytosol] + Glycerol 2-phosphate [periplasm] + H2O [cytosol] -> ADP [cytosol] + Glycerol 2-phosphate [cytosol] + H+ [cytosol] + Phosphate [cytosol] | several | - | k141_195_108 and k141_195_109 and k141_195_110 and k141_195_111 | -
GLYC3Pabcpp: Sn-Glycerol 3-phosphate transport via ABC system (periplasm) | ATP [cytosol] + Glycerol 3-phosphate [periplasm] + H2O [cytosol] -> ADP [cytosol] + Glycerol 3-phosphate [cytosol] + H+ [cytosol] + Phosphate [cytosol] | several | 3.6.3.20 | k141_195_108 and k141_195_109 and k141_195_110 and k141_195_111 | -
GLYC3Pt6pp: Glycerol-3-phosphate : phosphate antiporter (periplasm) | Glycerol 3-phosphate [periplasm] + Phosphate [cytosol] -> Glycerol 3-phosphate [cytosol] + Phosphate [periplasm] | several | - | k141_101_54 | -
GLYCAt2rpp: D-glycerate transport via proton symport, reversible (periplasm) | (R)-Glycerate [periplasm] + H+ [periplasm] -> (R)-Glycerate [cytosol] + H+ [cytosol] | several | - | k141_272_87 or k141_84_29 | -
GLYCLTt2rpp: Glycolate transport via proton symport, reversible (periplasm) | Glycolate [periplasm] + H+ [periplasm] -> Glycolate [cytosol] + H+ [cytosol] | several | - | k141_265_60 or k141_51_41 | -
GLYCLTt4pp: Glycolate transport via sodium symport (periplasm) | Glycolate [periplasm] + Sodium [periplasm] -> Glycolate [cytosol] + Sodium [cytosol] | several | - | k141_46_137 | -
GLYCtpp: Glycerol transport via channel (periplasm) | Glycerol [cytosol] <-> Glycerol [periplasm] | several | - | k141_5_29 (can also be spontaneous) | -
GUAt2pp: Guanine transport in via proton symport (periplasm) | Guanine [periplasm] + H+ [periplasm] -> Guanine [cytosol] + H+ [cytosol] | several | - | k141_212_19 or k141_25_33 or k141_265_11 | -
GUAtpp: Guanine transport via diffusion (periplasm) | Guanine [periplasm] <-> Guanine [cytosol] | several | - | k141_265_11 or k141_89_1 | -
H2Otpp: H2O transport via diffusion (periplasm) | H2O [periplasm] <-> H2O [cytosol] | several | - | k141_141_26 (can also be spontaneous) | -
H2tpp: Hydrogen transport diffusion (periplasm) | Hydrogen [periplasm] <-> Hydrogen [cytosol] | several | - | (k141_101_96 and k141_209_154) (can also be spontaneous) | -
HAT40tpp: S 3 Hydroxyacetylthio acid transport diffusion C40   periplasm | 3 Hydroxy 4 acetylthiobutanoic acid [periplasm] <-> 3 Hydroxy 4 acetylthiobutanoic acid [cytosol] | several | - | - | -
HCINNMt2rpp: 3-hydroxycinnamic acid transport via proton symport, reversible (periplasm) | 3-hydroxycinnamic acid [periplasm] + H+ [periplasm] -> 3-hydroxycinnamic acid [cytosol] + H+ [cytosol] | several | - | k141_238_12 | -
HEXt2rpp: Hexanoate transport via proton symport, reversible (periplasm) | H+ [periplasm] + Hexanoate (n-C6:0) [periplasm] -> H+ [cytosol] + Hexanoate (n-C6:0) [cytosol] | several | - | k141_101_33 | -
HG2tppi: Mercury  Hg2  transport via diffusion  periplasm to cytoplasm | Mercury charged 2 [periplasm] -> Mercury charged 2 [cytosol] | several | - | - | -
HISabcpp: L-histidine transport via ABC system (periplasm) | ATP [cytosol] + H2O [cytosol] + L-Histidine [periplasm] -> ADP [cytosol] + H+ [cytosol] + L-Histidine [cytosol] + Phosphate [cytosol] | several | 3.6.3.21 | (k141_195_113 and k141_195_114 and k141_195_115) or (k141_101_121 and k141_101_122 and k141_101_123 and k141_101_124) or (k141_50_1 and k141_50_2 and k141_50_3 and k141_50_4) | -
HISt2rpp: L-histidine reversible transport via proton symport (periplasm) | H+ [periplasm] + L-Histidine [periplasm] -> H+ [cytosol] + L-Histidine [cytosol] | several | - | k141_195_132 or k141_274_2 | -
HOMt2pp: L-homoserineserine efflux via proton symport | H+ [periplasm] + L-Homoserine [cytosol] -> H+ [cytosol] + L-Homoserine [periplasm] | several | - | k141_100_64 or k141_86_56 | -
HPPPNt2rpp: 3-(3-hydroxyphenyl)propionate transport via proton symport, reversible (periplasm) | 3-(3-hydroxy-phenyl)propionate [periplasm] + H+ [periplasm] -> 3-(3-hydroxy-phenyl)propionate [cytosol] + H+ [cytosol] | several | - | k141_238_12 | -
HXANt2pp: Hypoxanthine transport in via proton symport (periplasm) | H+ [periplasm] + Hypoxanthine [periplasm] -> H+ [cytosol] + Hypoxanthine [cytosol] | several | - | k141_212_19 or k141_25_33 | -
HYXNtpp: Hypoxanthine transport (periplasm) | Hypoxanthine [periplasm] <-> Hypoxanthine [cytosol] | several | - | k141_89_1 | -
ICITt4pp: Citrate transport via sodium symport  periplasm | Isocitrate [periplasm] + Sodium [periplasm] -> Isocitrate [cytosol] + Sodium [cytosol] | several | - | k141_86_73 | -
ICITt_kt: Isocitrate transport in via proton symport | H+ [periplasm] + Isocitrate [periplasm] -> H+ [cytosol] + Isocitrate [cytosol] | several | - | k141_15_11 | -
ICITtupp: Isocitrate transport periplasm | Isocitrate [periplasm] -> Isocitrate [cytosol] | several | - | k141_86_73 | -
IDONt2rpp: L-idonate transport via proton symport, reversible (periplasm) | H+ [periplasm] + L-Idonate [periplasm] -> H+ [cytosol] + L-Idonate [cytosol] | several | 3.6.3 | k141_195_73 | -
INDOLEt2pp: Indole transport via proton symport, irreversible (periplasm) | H+ [periplasm] + Indole [periplasm] -> H+ [cytosol] + Indole [cytosol] | several | - | k141_252_17 or (k141_136_19 and k141_252_17) or (k141_139_2 and k141_252_18) or (k141_139_2 and k141_65_41) or (k141_139_1 and k141_139_2 and k141_65_41) | -
INDOLEt2rpp: Indole transport via proton symport, reversible (periplasm) | H+ [periplasm] + Indole [periplasm] -> H+ [cytosol] + Indole [cytosol] | several | - | k141_77_60 | -
INOSTt4pp: Na+/myo-inositol symporter (periplasm) | Myo-Inositol [periplasm] + Sodium [periplasm] -> Myo-Inositol [cytosol] + Sodium [cytosol] | several | - | k141_212_37 | -
ISETACabcpp: Isethionate transport via ABC system (periplasm) | ATP [cytosol] + H2O [cytosol] + Isethionic acid [periplasm] -> ADP [cytosol] + H+ [cytosol] + Isethionic acid [cytosol] + Phosphate [cytosol] | several | - | k141_18_28 or k141_238_21 or (k141_18_25 and k141_18_28) or (k141_18_26 and k141_238_21) or (k141_18_25 and k141_18_26 and k141_18_28) or (k141_238_20 and k141_238_21 and k141_238_22) | -
LALADGLUtpp: L-alanyl-D-glutamate transport in via proton symport (periplasm) | L-alanine-D-glutamate [periplasm] + H+ [periplasm] -> L-alanine-D-glutamate [cytosol] + H+ [cytosol] | several | - | k141_195_161 or k141_222_62 or k141_250_54 or k141_46_70 | -
LALALGLUtpp: L-alanyl-L-glutamate transport in via proton symport (periplasm) | L-alanine-L-glutamate [periplasm] + H+ [periplasm] -> L-alanine-L-glutamate [cytosol] + H+ [cytosol] | several | - | k141_195_161 or k141_222_62 or k141_250_54 or k141_46_70 | -
LIPOt2pp: Lipoate transport via proton symport (periplasm) | H+ [periplasm] + Lipoate [periplasm] -> H+ [cytosol] + Lipoate [cytosol] | several | - | - | -
LYXt2pp: L-Lyxose transport via proton symport (periplasm) | H+ [periplasm] + L-Lyxose [periplasm] -> H+ [cytosol] + L-Lyxose [cytosol] | several | - | k141_5_8 | -
L_LACt2rpp: L-lactate reversible transport via proton symport (periplasm) | H+ [periplasm] + L-Lactate [periplasm] -> H+ [cytosol] + L-Lactate [cytosol] | several | - | k141_265_60 or k141_51_41 | -
MALDt2_2pp: D-Malate transport via proton symport (2 H) (periplasm) | 2 H+ [periplasm] + D-Malate [periplasm] -> 2 H+ [cytosol] + D-Malate [cytosol] | several | - | k141_267_8 | -
MALTHXabcpp: Maltohexaose transport via ABC system (periplasm) | ATP [cytosol] + H2O [cytosol] + Maltohexaose [periplasm] -> ADP [cytosol] + H+ [cytosol] + Maltohexaose [cytosol] + Phosphate [cytosol] | several | - | k141_230_10 and k141_230_11 and k141_230_8 and k141_230_9 | -
MALTPTabcpp: Maltopentaose transport via ABC system (periplasm) | ATP [cytosol] + H2O [cytosol] + Maltopentaose [periplasm] -> ADP [cytosol] + H+ [cytosol] + Maltopentaose [cytosol] + Phosphate [cytosol] | several | - | k141_230_10 and k141_230_11 and k141_230_8 and k141_230_9 | -
MALTTRabcpp: Maltotriose transport via ABC system (periplasm) | ATP [cytosol] + H2O [cytosol] + Maltotriose [periplasm] -> ADP [cytosol] + H+ [cytosol] + Maltotriose [cytosol] + Phosphate [cytosol] | several | 3.6.3 | k141_230_10 and k141_230_11 and k141_230_8 and k141_230_9 | -
MALTTTRabcpp: Maltotetraose transport via ABC system (periplasm) | ATP [cytosol] + H2O [cytosol] + Maltotetraose [periplasm] -> ADP [cytosol] + H+ [cytosol] + Maltotetraose [cytosol] + Phosphate [cytosol] | several | 3.6.3 | k141_230_10 and k141_230_11 and k141_230_8 and k141_230_9 | -
MALTabcpp: Maltose transport via ABC system (periplasm) | ATP [cytosol] + H2O [cytosol] + Maltose [periplasm] -> ADP [cytosol] + H+ [cytosol] + Maltose [cytosol] + Phosphate [cytosol] | several | 3.6.3.19 | k141_230_10 and k141_230_11 and k141_230_8 and k141_230_9 | -
MALt2_2pp: Malate transport via proton symport (2 H) (periplasm) | 2 H+ [periplasm] + L-Malate [periplasm] -> 2 H+ [cytosol] + L-Malate [cytosol] | several | - | k141_267_8 | -
MALt2_3pp: Malate transport via proton symport (3 H) (periplasm) | 3 H+ [periplasm] + L-Malate [periplasm] -> 3 H+ [cytosol] + L-Malate [cytosol] | several | - | k141_46_63 or k141_46_78 | -
MAN6Pt6_2pp: Mannose-6-phosphate transport via phosphate antiport (periplasm) | D-Mannose 6-phosphate [periplasm] + 2 Phosphate [cytosol] -> D-Mannose 6-phosphate [cytosol] + 2 Phosphate [periplasm] | several | - | k141_212_21 | -
MEOHtrpp: Methanol reversible transport via diffusion (periplasm) | Methanol [periplasm] <-> Methanol [cytosol] | several | - | none (spontaneous) | -
METDabcpp: D-methionine transport via ABC system (periplasm) | ATP [cytosol] + H2O [cytosol] + D-Methionine [periplasm] -> ADP [cytosol] + H+ [cytosol] + D-Methionine [cytosol] + Phosphate [cytosol] | several | - | (k141_118_14 and k141_118_15) or (k141_118_13 and k141_118_14 and k141_118_15) | -
METGLCURt2pp: 1-O-methyl-Beta-D-glucuronate transport via proton symport (periplasm) | H+ [periplasm] + 1-O-methyl-Beta-D-glucuronate [periplasm] -> H+ [cytosol] + 1-O-methyl-Beta-D-glucuronate [cytosol] | several | - | k141_222_82 | -
METSOX1abcpp: L-methionine S-oxide transport via ABC system (periplasm) | ATP [cytosol] + H2O [cytosol] + L-Methionine Sulfoxide [periplasm] -> ADP [cytosol] + H+ [cytosol] + L-Methionine Sulfoxide [cytosol] + Phosphate [cytosol] | several | - | - | -
METSOX2abcpp: L-methionine R-oxide transport via ABC system (periplasm) | ATP [cytosol] + H2O [cytosol] + L-methionine-R-sulfoxide [periplasm] -> ADP [cytosol] + H+ [cytosol] + L-methionine-R-sulfoxide [cytosol] + Phosphate [cytosol] | several | - | - | -
MGt2pp: Magnesium transport in via proton symport (periplasm) | H+ [periplasm] + Magnesium [periplasm] -> H+ [cytosol] + Magnesium [cytosol] | several | - | k141_86_50 | -
MMETt2pp: S-methylmethionine permease (periplasm) | H+ [periplasm] + S-Methyl-L-methionine [periplasm] -> H+ [cytosol] + S-Methyl-L-methionine [cytosol] | several | - | k141_190_24 | -
MSO3abcpp: Methanesulfonate transport via ABC system (periplasm) | ATP [cytosol] + H2O [cytosol] + Methanesulfonate [periplasm] -> ADP [cytosol] + H+ [cytosol] + Methanesulfonate [cytosol] + Phosphate [cytosol] | several | - | k141_18_28 or k141_238_21 or (k141_18_25 and k141_18_28) or (k141_18_26 and k141_238_21) or (k141_18_25 and k141_18_26 and k141_18_28) or (k141_238_20 and k141_238_21 and k141_238_22) | -
M_XYLtpp: Passive diffusion | M-Xylene [periplasm] <-> M-Xylene [cytosol] | several | - | - | -
NACt1pp: Nicotinic acid transport via proton symport  periplasm | H+ [periplasm] + Nicotinate [periplasm] -> H+ [cytosol] + Nicotinate [cytosol] | several | - | k141_101_61 | -
NH4t3pp: Ammonia transport out via proton antiport | H+ [periplasm] + Ammonium [cytosol] -> H+ [cytosol] + Ammonium [periplasm] | several | - | k141_22_25 | -
NMNPtpp: NMN permease (periplasm) | NMN [periplasm] -> NMN [cytosol] | several | - | k141_100_2 | -
NO3abcpp: Nitrate transport via ABC system (periplasm) | ATP [cytosol] + H2O [cytosol] + Nitrate [periplasm] -> ADP [cytosol] + H+ [cytosol] + Nitrate [cytosol] + Phosphate [cytosol] | several | 3.6.3.26 | k141_18_25 or (k141_18_26 and k141_238_21) or (k141_238_21 and k141_238_22) | -
NO3t2pp: Nitrate transport in via proton symport (periplasm) | H+ [periplasm] + Nitrate [periplasm] -> H+ [cytosol] + Nitrate [cytosol] | several | - | k141_117_5 | -
OAAt2_2pp: Oxaloacetate transport via proton symport 2 H  periplasm | 2 H+ [periplasm] + Oxaloacetate [periplasm] -> 2 H+ [cytosol] + Oxaloacetate [cytosol] | several | - | k141_267_8 | -
OROTt2_2pp: Orotate transport via proton symport (2 H) (periplasm) | 2 H+ [periplasm] + Orotate [periplasm] -> 2 H+ [cytosol] + Orotate [cytosol] | several | - | k141_267_8 | -
PA120abcpp: Phosphatidate transport via ABC system (n-C12:0, periplasm) | ATP [cytosol] + H2O [cytosol] + 1,2-didodecanoyl-sn-glycerol 3-phosphate [cytosol] -> ADP [cytosol] + H+ [cytosol] + 1,2-didodecanoyl-sn-glycerol 3-phosphate [periplasm] + Phosphate [cytosol] | several | - | k141_18_6 | -
PA140abcpp: Phosphatidate transport via ABC system (n-C14:0, periplasm) | ATP [cytosol] + H2O [cytosol] + 1,2-ditetradecanoyl-sn-glycerol 3-phosphate [cytosol] -> ADP [cytosol] + H+ [cytosol] + 1,2-ditetradecanoyl-sn-glycerol 3-phosphate [periplasm] + Phosphate [cytosol] | several | - | k141_18_6 | -
PA141abcpp: Phosphatidate transport via ABC system (n-C14:1, periplasm) | ATP [cytosol] + H2O [cytosol] + 1,2-ditetradec-7-enoyl-sn-glycerol 3-phosphate [cytosol] -> ADP [cytosol] + H+ [cytosol] + 1,2-ditetradec-7-enoyl-sn-glycerol 3-phosphate [periplasm] + Phosphate [cytosol] | several | - | k141_18_6 | -
PA160abcpp: Phosphatidate transport via ABC system (n-C16:0, periplasm) | ATP [cytosol] + H2O [cytosol] + 1,2-dihexadecanoyl-sn-glycerol 3-phosphate [cytosol] -> ADP [cytosol] + H+ [cytosol] + 1,2-dihexadecanoyl-sn-glycerol 3-phosphate [periplasm] + Phosphate [cytosol] | several | - | k141_18_6 | -
PA161abcpp: Phosphatidate transport via ABC system (n-C16:1, periplasm) | ATP [cytosol] + H2O [cytosol] + 1,2-dihexadec-9-enoyl-sn-glycerol 3-phosphate [cytosol] -> ADP [cytosol] + H+ [cytosol] + 1,2-dihexadec-9-enoyl-sn-glycerol 3-phosphate [periplasm] + Phosphate [cytosol] | several | - | k141_18_6 | -
PA180abcpp: Phosphatidate transport via ABC system (n-C18:0, periplasm) | ATP [cytosol] + H2O [cytosol] + 1,2-dioctadecanoyl-sn-glycerol 3-phosphate [cytosol] -> ADP [cytosol] + H+ [cytosol] + 1,2-dioctadecanoyl-sn-glycerol 3-phosphate [periplasm] + Phosphate [cytosol] | several | - | k141_18_6 | -
PA181abcpp: Phosphatidate transport via ABC system (n-C18:1, periplasm) | ATP [cytosol] + H2O [cytosol] + 1,2-dioctadec-11-enoyl-sn-glycerol 3-phosphate [cytosol] -> ADP [cytosol] + H+ [cytosol] + 1,2-dioctadec-11-enoyl-sn-glycerol 3-phosphate [periplasm] + Phosphate [cytosol] | several | - | k141_18_6 | -
PACt3: Phenylacetic acid transport via sodium symport MSF | Sodium [periplasm] + Phenylacetic acid [periplasm] <-> Sodium [cytosol] + Phenylacetic acid [cytosol] | several | - | k141_46_137 | -
PE120abcpp: Phosphatidylethanolamine transport via ABC system (n-C12:0, periplasm) | ATP [cytosol] + H2O [cytosol] + Phosphatidylethanolamine (didodecanoyl, n-C12:0) [cytosol] -> ADP [cytosol] + H+ [cytosol] + Phosphatidylethanolamine (didodecanoyl, n-C12:0) [periplasm] + Phosphate [cytosol] | several | - | k141_18_6 | -
PE140abcpp: Phosphatidylethanolamine transport via ABC system (n-C14:0, periplasm) | ATP [cytosol] + H2O [cytosol] + Phosphatidylethanolamine (ditetradecanoyl, n-C14:0) [cytosol] -> ADP [cytosol] + H+ [cytosol] + Phosphatidylethanolamine (ditetradecanoyl, n-C14:0) [periplasm] + Phosphate [cytosol] | several | - | k141_18_6 | -
PE141abcpp: Phosphatidylethanolamine transport via ABC system (n-C14:1, periplasm) | ATP [cytosol] + H2O [cytosol] + Phosphatidylethanolamine (ditetradec-7-enoyl, n-C14:1) [cytosol] -> ADP [cytosol] + H+ [cytosol] + Phosphatidylethanolamine (ditetradec-7-enoyl, n-C14:1) [periplasm] + Phosphate [cytosol] | several | - | k141_18_6 | -
PE160abcpp: Phosphatidylethanolamine transport via ABC system (n-C16:0, periplasm) | ATP [cytosol] + H2O [cytosol] + Phosphatidylethanolamine (dihexadecanoyl, n-C16:0) [cytosol] -> ADP [cytosol] + H+ [cytosol] + Phosphatidylethanolamine (dihexadecanoyl, n-C16:0) [periplasm] + Phosphate [cytosol] | several | - | k141_18_6 | -
PE161abcpp: Phosphatidylethanolamine transport via ABC system (n-C16:1, periplasm) | ATP [cytosol] + H2O [cytosol] + Phosphatidylethanolamine (dihexadec-9enoyl, n-C16:1) [cytosol] -> ADP [cytosol] + H+ [cytosol] + Phosphatidylethanolamine (dihexadec-9enoyl, n-C16:1) [periplasm] + Phosphate [cytosol] | several | - | k141_18_6 | -
PE180abcpp: Phosphatidylethanolamine transport via ABC system (n-C18:0, periplasm) | ATP [cytosol] + H2O [cytosol] + Phosphatidylethanolamine (dioctadecanoyl, n-C18:0) [cytosol] -> ADP [cytosol] + H+ [cytosol] + Phosphatidylethanolamine (dioctadecanoyl, n-C18:0) [periplasm] + Phosphate [cytosol] | several | - | k141_18_6 | -
PE181abcpp: Phosphatidylethanolamine transport via ABC system (n-C18:1, periplasm) | ATP [cytosol] + H2O [cytosol] + Phosphatidylethanolamine (dioctadec-11-enoyl, n-C18:1) [cytosol] -> ADP [cytosol] + H+ [cytosol] + Phosphatidylethanolamine (dioctadec-11-enoyl, n-C18:1) [periplasm] + Phosphate [cytosol] | several | - | k141_18_6 | -
PEPt6pp: Phosphoenolpyruvate phosphate antiporter periplasm | Phosphoenolpyruvate [periplasm] + Phosphate [cytosol] -> Phosphoenolpyruvate [cytosol] + Phosphate [periplasm] | several | - | k141_101_54 | -
ACGAptspp: N-Acetyl-D-glucosamine transport via PEP:Pyr PTS  (periplasm) | N-Acetyl-D-glucosamine [periplasm] + Phosphoenolpyruvate [cytosol] -> N-Acetyl-D-glucosamine 6-phosphate [cytosol] + Pyruvate [cytosol] | several | - | (k141_250_33 and k141_276_12) or (k141_209_44 and k141_276_12 and k141_276_14) or (k141_250_33 and k141_276_12 and k141_276_13) or (k141_209_44 and k141_276_12 and k141_276_13 and k141_276_14) | -
ACMANAptspp: N-acetyl-D-mannosamine transport via PTS  (periplasm) | N-Acetyl-D-mannosamine [periplasm] + Phosphoenolpyruvate [cytosol] -> N-Acetyl-D-mannosamine 6-phosphate [cytosol] + Pyruvate [cytosol] | several | - | (k141_105_125 and k141_105_126 and k141_105_127 and k141_276_12) or (k141_105_125 and k141_105_126 and k141_105_127 and k141_276_12 and k141_276_13) | -
ACMUMptspp: N-acetylmuramate transport via PEP:Pyr PTS (periplasm) | N-Acetylmuramate [periplasm] + Phosphoenolpyruvate [cytosol] -> N-acetylmuramate 6-phosphate [cytosol] + Pyruvate [cytosol] | several | - | (k141_276_12 and k141_276_13 and k141_276_14) or (k141_276_12 and k141_276_13 and k141_276_14 and k141_276_25) | -
ARBTptspp: Arbutin transport via PEP:Pyr PTS (periplasm) | Arbutin [periplasm] + Phosphoenolpyruvate [cytosol] -> Arbutin 6-phosphate [cytosol] + Pyruvate [cytosol] | several | - | (k141_276_12 and k141_276_13 and k141_72_54) or (k141_276_12 and k141_276_13 and k141_72_55) | -
ASCBptspp: L-ascorbate transport via PEP:Pyr PTS (periplasm) | L-Ascorbate [periplasm] + Phosphoenolpyruvate [cytosol] -> L-ascorbate-6-phosphate [cytosol] + Pyruvate [cytosol] | several | - | (k141_276_12 and k141_276_13 and k141_46_10 and k141_46_9) or (k141_276_12 and k141_276_13 and k141_46_10 and k141_46_11 and k141_46_9) | -
CELBpts: Cellobiose transport via PEPPyr PTS | Cellobiose [extracellular space] + Phosphoenolpyruvate [cytosol] -> 6-Phospho-beta-D-glucosyl-(1,4)-D-glucose [cytosol] + Pyruvate [cytosol] | several | - | k141_276_13 or (k141_105_46 and k141_276_13) or (k141_105_45 and k141_105_47 and k141_276_13) or (k141_276_12 and k141_276_13 and k141_72_54) or (k141_105_45 and k141_105_46 and k141_105_47 and k141_276_13) or (k141_105_45 and k141_105_46 and k141_276_13 and k141_92_28) or (k141_105_46 and k141_105_47 and k141_276_13 and k141_92_26) or (k141_105_45 and k141_105_46 and k141_105_47 and k141_276_12 and k141_276_13) | -
CHTBSptspp: Chitobiose transport via PEP:Pyr PTS (periplasm) | N,N'-diacetylchitobiose [periplasm] + Phosphoenolpyruvate [cytosol] -> Diacetylchitobiose-6-phosphate [cytosol] + Pyruvate [cytosol] | several | - | k141_276_13 or (k141_105_45 and k141_105_46 and k141_105_47 and k141_276_12 and k141_276_13) | -
FRUpts2pp: Fructose transport via PEP:Pyr PTS (f6p generating) (periplasm) | D-Fructose [periplasm] + Phosphoenolpyruvate [cytosol] -> D-Fructose 6-phosphate [cytosol] + Pyruvate [cytosol] | several | - | (k141_105_125 and k141_105_126 and k141_105_127 and k141_276_12) or (k141_105_125 and k141_105_126 and k141_105_127 and k141_276_12 and k141_276_13) | -
FRUptspp: D-fructose transport via PEP:Pyr PTS (periplasm) | D-Fructose [periplasm] + Phosphoenolpyruvate [cytosol] -> D-Fructose 1-phosphate [cytosol] + Pyruvate [cytosol] | several | - | (k141_167_23 and k141_276_13) or (k141_167_21 and k141_167_23 and k141_276_12) or (k141_167_21 and k141_167_23 and k141_276_12 and k141_276_13) | -
GALTptspp: Galactitol transport via PEP:Pyr PTS (periplasm) | Galactitol [periplasm] + Phosphoenolpyruvate [cytosol] -> Galactitol 1-phosphate [cytosol] + Pyruvate [cytosol] | several | - | (k141_124_1 and k141_180_1 and k141_276_12 and k141_276_13) or (k141_124_1 and k141_180_1 and k141_180_2 and k141_276_12 and k141_276_13) | -
GAMptspp: D-glucosamine transport via PEP:Pyr PTS (periplasm) | D-Glucosamine [periplasm] + Phosphoenolpyruvate [cytosol] -> D-Glucosamine 6-phosphate [cytosol] + Pyruvate [cytosol] | several | - | (k141_105_125 and k141_105_126 and k141_105_127 and k141_276_12) or (k141_105_125 and k141_105_126 and k141_105_127 and k141_276_12 and k141_276_13) | -
GLCptspp: D-glucose transport via PEP:Pyr PTS (periplasm) | D-Glucose [periplasm] + Phosphoenolpyruvate [cytosol] -> D-Glucose 6-phosphate [cytosol] + Pyruvate [cytosol] | several | - | (k141_276_12 and k141_276_14) or (k141_209_44 and k141_276_12 and k141_276_14) or (k141_276_12 and k141_276_13 and k141_276_14) or (k141_105_125 and k141_105_126 and k141_105_127 and k141_276_12) or (k141_209_44 and k141_276_12 and k141_276_13 and k141_276_14) or (k141_222_76 and k141_276_12 and k141_276_13 and k141_276_14) or (k141_105_125 and k141_105_126 and k141_105_127 and k141_276_12 and k141_276_13) | -
MALTptspp: Maltose transport via PEP:Pyr PTS (periplasm) | Maltose [periplasm] + Phosphoenolpyruvate [cytosol] -> Maltose 6'-phosphate [cytosol] + Pyruvate [cytosol] | several | - | (k141_276_12 and k141_276_14) or (k141_276_12 and k141_276_13 and k141_276_14) or (k141_222_76 and k141_276_12 and k141_276_13 and k141_276_14) | -
MANGLYCptspp: 2-O-alpha-mannosyl-D-glycerate transport via PEP:Pyr PTS (periplasm) | 2(alpha-D-Mannosyl)-D-glycerate [periplasm] + Phosphoenolpyruvate [cytosol] -> 2(alpha-D-Mannosyl-6-phosphate)-D-glycerate [cytosol] + Pyruvate [cytosol] | several | - | k141_167_23 and k141_276_12 and k141_276_13 | -
MANptspp: D-mannose transport via PEP:Pyr PTS (periplasm) | D-Mannose [periplasm] + Phosphoenolpyruvate [cytosol] -> D-Mannose 6-phosphate [cytosol] + Pyruvate [cytosol] | several | - | (k141_105_125 and k141_105_126 and k141_105_127 and k141_276_12) or (k141_105_125 and k141_105_126 and k141_105_127 and k141_276_12 and k141_276_13) | -
MNLptspp: Mannitol transport via PEP:Pyr PTS (periplasm) | D-Mannitol [periplasm] + Phosphoenolpyruvate [cytosol] -> D-Mannitol 1-phosphate [cytosol] + Pyruvate [cytosol] | several | - | (k141_227_5 and k141_276_12) or (k141_227_5 and k141_276_12 and k141_276_13) or (k141_193_15 and k141_193_16 and k141_276_12 and k141_276_13) or (k141_276_12 and k141_276_13 and k141_72_41 and k141_72_42 and k141_72_43) | -
SBTptspp: D-sorbitol transport via PEP:Pyr PTS (periplasm) | Phosphoenolpyruvate [cytosol] + D-Sorbitol [periplasm] -> Pyruvate [cytosol] + D-Sorbitol 6-phosphate [cytosol] | several | - | k141_276_12 and k141_276_13 and k141_72_41 and k141_72_42 and k141_72_43 | -
SUCptspp: Sucrose transport via PEP:Pyr  (periplasm) | Phosphoenolpyruvate [cytosol] + Sucrose [periplasm] -> Pyruvate [cytosol] + Sucrose 6-phosphate [cytosol] | several | - | k141_213_11 or (k141_276_12 and k141_276_13 and k141_276_14) or (k141_276_12 and k141_276_13 and k141_276_14 and k141_276_25) | -
TAGptspp: D Tagatose transport via PEPPyr PTS periplasm | Phosphoenolpyruvate [cytosol] + D-Tagatose [periplasm] -> Pyruvate [cytosol] + D-Tagatose-1-phosphate [cytosol] | several | - | k141_167_21 and k141_167_23 and k141_276_13 | -
TREptspp: Trehalose transport via PEP:Pyr PTS (periplasm) | Phosphoenolpyruvate [cytosol] + Trehalose [periplasm] -> Pyruvate [cytosol] + Alpha,alpha'-Trehalose 6-phosphate [cytosol] | several | 2.7.1.69 | k141_212_40 or (k141_213_11 and k141_276_12 and k141_276_14) or (k141_276_12 and k141_276_13 and k141_276_14) or (k141_213_11 and k141_276_12 and k141_276_13 and k141_276_14) | -
PG120abcpp: Phosphatidylglycerol transport via ABC system (n-C12:0, periplasm) | ATP [cytosol] + H2O [cytosol] + Phosphatidylglycerol (didodecanoyl, n-C12:0) [cytosol] -> ADP [cytosol] + H+ [cytosol] + Phosphatidylglycerol (didodecanoyl, n-C12:0) [periplasm] + Phosphate [cytosol] | several | - | k141_18_6 | -
PG140abcpp: Phosphatidylglycerol transport via ABC system (n-C14:0, periplasm) | ATP [cytosol] + H2O [cytosol] + Phosphatidylglycerol (ditetradecanoyl, n-C14:0) [cytosol] -> ADP [cytosol] + H+ [cytosol] + Phosphatidylglycerol (ditetradecanoyl, n-C14:0) [periplasm] + Phosphate [cytosol] | several | - | k141_18_6 | -
PG141abcpp: Phosphatidylglycerol transport via ABC system (n-C14:1, periplasm) | ATP [cytosol] + H2O [cytosol] + Phosphatidylglycerol (ditetradec-7-enoyl, n-C14:1) [cytosol] -> ADP [cytosol] + H+ [cytosol] + Phosphatidylglycerol (ditetradec-7-enoyl, n-C14:1) [periplasm] + Phosphate [cytosol] | several | - | k141_18_6 | -
PG160abcpp: Phosphatidylglycerol transport via ABC system (n-C16:0, periplasm) | ATP [cytosol] + H2O [cytosol] + Phosphatidylglycerol (dihexadecanoyl, n-C16:0) [cytosol] -> ADP [cytosol] + H+ [cytosol] + Phosphatidylglycerol (dihexadecanoyl, n-C16:0) [periplasm] + Phosphate [cytosol] | several | - | k141_18_6 | -
PG161abcpp: Phosphatidylglycerol transport via ABC system (n-C16:1, periplasm) | ATP [cytosol] + H2O [cytosol] + Phosphatidylglycerol (dihexadec-9-enoyl, n-C16:1) [cytosol] -> ADP [cytosol] + H+ [cytosol] + Phosphatidylglycerol (dihexadec-9-enoyl, n-C16:1) [periplasm] + Phosphate [cytosol] | several | - | k141_18_6 | -
PG180abcpp: Phosphatidylglycerol transport via ABC system (n-C18:0, periplasm) | ATP [cytosol] + H2O [cytosol] + Phosphatidylglycerol (dioctadecanoyl, n-C18:0) [cytosol] -> ADP [cytosol] + H+ [cytosol] + Phosphatidylglycerol (dioctadecanoyl, n-C18:0) [periplasm] + Phosphate [cytosol] | several | - | k141_18_6 | -
PG181abcpp: Phosphatidylglycerol transport via ABC system (n-C18:1, periplasm) | ATP [cytosol] + H2O [cytosol] + Phosphatidylglycerol (dioctadec-11-enoyl, n-C18:1) [cytosol] -> ADP [cytosol] + H+ [cytosol] + Phosphatidylglycerol (dioctadec-11-enoyl, n-C18:1) [periplasm] + Phosphate [cytosol] | several | - | k141_18_6 | -
PGP120abcpp: Phosphatidylglycerophosphate transport via ABC system (n-C12:0, periplasm) | ATP [cytosol] + H2O [cytosol] + Phosphatidylglycerophosphate (didodecanoyl, n-C12:0) [cytosol] -> ADP [cytosol] + H+ [cytosol] + Phosphatidylglycerophosphate (didodecanoyl, n-C12:0) [periplasm] + Phosphate [cytosol] | several | - | k141_18_6 | -